model_alt (HerbertYao/algal-pcFBA): Reactions with no subsystem (part 3 of 25)
Organism: Chlamydomonas reinhardtii
8829 reactions and 77 genes.

666. QAQB1_chl
   qar [thylakoid Lumen] + qbo [thylakoid Lumen] + 4.2735 enzyme_QAQB1_chl [cytosol] <-> qao [thylakoid Lumen] + qbs [thylakoid Lumen] + 4.2735 enzyme_QAQB1_chl_rev [cytosol]
   Genes: Cre17.g720250.t1.2 [Cre17.g720250] and Cre16.g673650.t1.1 [Cre16.g673650] and Cre01.g066917 and Cre12.g548400.t1.2 [Cre12.g548400] and Cre04.g232104 and Cre06.g283950.t1.2 [Cre06.g283950] and Cre03.g156900 and Cre06.g285250 and Cre12.g548950 and Cre06.g284250 and Cre06.g284200 and Cre02.g110750 and Cre12.g550850.t1.2 [Cre12.g550850] and Cre08.g372450.t1.2 [Cre08.g372450] and Cre09.g396213.t1.1 [Cre09.g396213] and psbZ [ChreCp027] and psbC [ChreCp066] and psbK [ChreCp004] and psbH [ChreCp029] and psbJ [ChreCp063] and psbL [ChreCp044] and psbM [ChreCp026] and psbE [ChreCp040] and psbD [ChreCp064] and psbB [ChreCp032] and psbA [ChreCp057] and Cre06.g261000.t1.2 [Cre06.g261000] and psbT [ChreCp031]

667. QAQB2_chl
   qar [thylakoid Lumen] + qbs [thylakoid Lumen] + 4.2735 enzyme_QAQB2_chl [cytosol] <-> qao [thylakoid Lumen] + qbr [thylakoid Lumen] + 4.2735 enzyme_QAQB2_chl_rev [cytosol]
   Genes: Cre17.g720250.t1.2 [Cre17.g720250] and Cre16.g673650.t1.1 [Cre16.g673650] and Cre01.g066917 and Cre12.g548400.t1.2 [Cre12.g548400] and Cre04.g232104 and Cre06.g283950.t1.2 [Cre06.g283950] and Cre03.g156900 and Cre06.g285250 and Cre12.g548950 and Cre06.g284250 and Cre06.g284200 and Cre02.g110750 and Cre12.g550850.t1.2 [Cre12.g550850] and Cre08.g372450.t1.2 [Cre08.g372450] and Cre09.g396213.t1.1 [Cre09.g396213] and psbZ [ChreCp027] and psbC [ChreCp066] and psbK [ChreCp004] and psbH [ChreCp029] and psbJ [ChreCp063] and psbL [ChreCp044] and psbM [ChreCp026] and psbE [ChreCp040] and psbD [ChreCp064] and psbB [ChreCp032] and psbA [ChreCp057] and Cre06.g261000.t1.2 [Cre06.g261000] and psbT [ChreCp031]

668. QBPQH2_chl
   2 H+ [chloroplast] + qbr [thylakoid Lumen] + 4.2735 enzyme_QBPQH2_chl [cytosol] <-> pqh2 [thylakoid Lumen] + 4.2735 enzyme_QBPQH2_chl_rev [cytosol]
   Genes: Cre17.g720250.t1.2 [Cre17.g720250] and Cre16.g673650.t1.1 [Cre16.g673650] and Cre01.g066917 and Cre12.g548400.t1.2 [Cre12.g548400] and Cre04.g232104 and Cre06.g283950.t1.2 [Cre06.g283950] and Cre03.g156900 and Cre06.g285250 and Cre12.g548950 and Cre06.g284250 and Cre06.g284200 and Cre02.g110750 and Cre12.g550850.t1.2 [Cre12.g550850] and Cre08.g372450.t1.2 [Cre08.g372450] and Cre09.g396213.t1.1 [Cre09.g396213] and psbZ [ChreCp027] and psbC [ChreCp066] and psbK [ChreCp004] and psbH [ChreCp029] and psbJ [ChreCp063] and psbL [ChreCp044] and psbM [ChreCp026] and psbE [ChreCp040] and psbD [ChreCp064] and psbB [ChreCp032] and psbA [ChreCp057] and Cre06.g261000.t1.2 [Cre06.g261000] and psbT [ChreCp031]

669. PQH2R_chl
   pqh2 + rispo <-> 2 H+ + pqh + rispr  (thylakoid Lumen)

670. PQRHBP_chl
   pqh + hemebpo -> pq + hemebpr  (thylakoid Lumen)

671. HBPHBNHCN1_chl
   hemebpr + hbncnoo <-> hemebpo + hbncnro  (thylakoid Lumen)

672. HBPHBNHCN2_chl
   hemebpr + hbncnro <-> hemebpo + hbncnrr  (thylakoid Lumen)

673. HBNHCNPQH2_chl
   2 H+ [chloroplast] + pq [thylakoid Lumen] + hbncnrr [thylakoid Lumen] -> pqh2 [thylakoid Lumen] + hbncnoo [thylakoid Lumen]

674. CEF_chl
   hbncnoo [thylakoid Lumen] + fnrr [thylakoid Lumen] + 4.2735 enzyme_CEF_chl [cytosol] -> hbncnrr [thylakoid Lumen] + fnro [thylakoid Lumen] + 4.2735 enzyme_CEF_chl_rev [cytosol]
   Genes: Cre12.g546150.t1.2 [Cre12.g546150] and Cre16.g650100.t1.2 [Cre16.g650100] and Cre11.g467689.t1.1 [Cre11.g467689] and petA [ChreCp001] and petD [ChreCp002] and petB [ChreCp008] and petG [ChreCp045] and petL [ChreCp068]

675. FDFNR1_chl
   fdxr + fnro <-> fdxo + fnrs  (thylakoid Lumen)

676. FAFD_chl
   far [thylakoid Lumen] + fdxo [thylakoid Lumen] + 4.2735 enzyme_FAFD_chl [cytosol] <-> fao [thylakoid Lumen] + fdxr [thylakoid Lumen] + 4.2735 enzyme_FAFD_chl_rev [cytosol]
   Genes: Cre12.g508750.t1.2 [Cre12.g508750] and Cre11.g467573.t1.1 [Cre11.g467573] and Cre10.g452050.t1.2 [Cre10.g452050] and Cre06.g283050.t1.2 [Cre06.g283050] and Cre09.g412100.t1.2 [Cre09.g412100] and Cre03.g165100.t1.2 [Cre03.g165100] and Cre12.g560950.t1.2 [Cre12.g560950] and Cre07.g330250.t1.2 [Cre07.g330250] and Cre05.g238332.t1.1 [Cre05.g238332] and Cre02.g082500.t1.1 [Cre02.g082500] and Cre17.g724300.t1.2 [Cre17.g724300] and Cre07.g334550.t1.2 [Cre07.g334550] and Cre12.g486300.t1.2 [Cre12.g486300] and Cre10.g420350.t1.2 [Cre10.g420350] and psaA [ChreCp019] and psaB [ChreCp048] and psaJ [ChreCp061]

677. FBFA_chl
   fbr [thylakoid Lumen] + fao [thylakoid Lumen] + 4.2735 enzyme_FBFA_chl [cytosol] <-> fbo [thylakoid Lumen] + far [thylakoid Lumen] + 4.2735 enzyme_FBFA_chl_rev [cytosol]
   Genes: Cre12.g508750.t1.2 [Cre12.g508750] and Cre11.g467573.t1.1 [Cre11.g467573] and Cre10.g452050.t1.2 [Cre10.g452050] and Cre06.g283050.t1.2 [Cre06.g283050] and Cre09.g412100.t1.2 [Cre09.g412100] and Cre03.g165100.t1.2 [Cre03.g165100] and Cre12.g560950.t1.2 [Cre12.g560950] and Cre07.g330250.t1.2 [Cre07.g330250] and Cre05.g238332.t1.1 [Cre05.g238332] and Cre02.g082500.t1.1 [Cre02.g082500] and Cre17.g724300.t1.2 [Cre17.g724300] and Cre07.g334550.t1.2 [Cre07.g334550] and Cre12.g486300.t1.2 [Cre12.g486300] and Cre10.g420350.t1.2 [Cre10.g420350] and psaA [ChreCp019] and psaB [ChreCp048] and psaJ [ChreCp061]

678. FXFB_chl
   fxr [thylakoid Lumen] + fbo [thylakoid Lumen] + 4.2735 enzyme_FXFB_chl [cytosol] <-> fxo [thylakoid Lumen] + fbr [thylakoid Lumen] + 4.2735 enzyme_FXFB_chl_rev [cytosol]
   Genes: Cre12.g508750.t1.2 [Cre12.g508750] and Cre11.g467573.t1.1 [Cre11.g467573] and Cre10.g452050.t1.2 [Cre10.g452050] and Cre06.g283050.t1.2 [Cre06.g283050] and Cre09.g412100.t1.2 [Cre09.g412100] and Cre03.g165100.t1.2 [Cre03.g165100] and Cre12.g560950.t1.2 [Cre12.g560950] and Cre07.g330250.t1.2 [Cre07.g330250] and Cre05.g238332.t1.1 [Cre05.g238332] and Cre02.g082500.t1.1 [Cre02.g082500] and Cre17.g724300.t1.2 [Cre17.g724300] and Cre07.g334550.t1.2 [Cre07.g334550] and Cre12.g486300.t1.2 [Cre12.g486300] and Cre10.g420350.t1.2 [Cre10.g420350] and psaA [ChreCp019] and psaB [ChreCp048] and psaJ [ChreCp061]

679. A1FX_chl
   a1r [thylakoid Lumen] + fxo [thylakoid Lumen] + 4.2735 enzyme_A1FX_chl [cytosol] <-> a1o [thylakoid Lumen] + fxr [thylakoid Lumen] + 4.2735 enzyme_A1FX_chl_rev [cytosol]
   Genes: Cre12.g508750.t1.2 [Cre12.g508750] and Cre11.g467573.t1.1 [Cre11.g467573] and Cre10.g452050.t1.2 [Cre10.g452050] and Cre06.g283050.t1.2 [Cre06.g283050] and Cre09.g412100.t1.2 [Cre09.g412100] and Cre03.g165100.t1.2 [Cre03.g165100] and Cre12.g560950.t1.2 [Cre12.g560950] and Cre07.g330250.t1.2 [Cre07.g330250] and Cre05.g238332.t1.1 [Cre05.g238332] and Cre02.g082500.t1.1 [Cre02.g082500] and Cre17.g724300.t1.2 [Cre17.g724300] and Cre07.g334550.t1.2 [Cre07.g334550] and Cre12.g486300.t1.2 [Cre12.g486300] and Cre10.g420350.t1.2 [Cre10.g420350] and psaA [ChreCp019] and psaB [ChreCp048] and psaJ [ChreCp061]

680. A0A1_chl
   a0r [thylakoid Lumen] + a1o [thylakoid Lumen] + 4.2735 enzyme_A0A1_chl [cytosol] <-> a0o [thylakoid Lumen] + a1r [thylakoid Lumen] + 4.2735 enzyme_A0A1_chl_rev [cytosol]
   Genes: Cre12.g508750.t1.2 [Cre12.g508750] and Cre11.g467573.t1.1 [Cre11.g467573] and Cre10.g452050.t1.2 [Cre10.g452050] and Cre06.g283050.t1.2 [Cre06.g283050] and Cre09.g412100.t1.2 [Cre09.g412100] and Cre03.g165100.t1.2 [Cre03.g165100] and Cre12.g560950.t1.2 [Cre12.g560950] and Cre07.g330250.t1.2 [Cre07.g330250] and Cre05.g238332.t1.1 [Cre05.g238332] and Cre02.g082500.t1.1 [Cre02.g082500] and Cre17.g724300.t1.2 [Cre17.g724300] and Cre07.g334550.t1.2 [Cre07.g334550] and Cre12.g486300.t1.2 [Cre12.g486300] and Cre10.g420350.t1.2 [Cre10.g420350] and psaA [ChreCp019] and psaB [ChreCp048] and psaJ [ChreCp061]

681. P700A0_chl
   photonPSI [thylakoid Lumen] + p700r [thylakoid Lumen] + a0o [thylakoid Lumen] + 4.2735 enzyme_P700A0_chl [cytosol] -> p700o [thylakoid Lumen] + a0r [thylakoid Lumen] + 4.2735 enzyme_P700A0_chl_rev [cytosol]
   Genes: Cre12.g508750.t1.2 [Cre12.g508750] and Cre11.g467573.t1.1 [Cre11.g467573] and Cre10.g452050.t1.2 [Cre10.g452050] and Cre06.g283050.t1.2 [Cre06.g283050] and Cre09.g412100.t1.2 [Cre09.g412100] and Cre03.g165100.t1.2 [Cre03.g165100] and Cre12.g560950.t1.2 [Cre12.g560950] and Cre07.g330250.t1.2 [Cre07.g330250] and Cre05.g238332.t1.1 [Cre05.g238332] and Cre02.g082500.t1.1 [Cre02.g082500] and Cre17.g724300.t1.2 [Cre17.g724300] and Cre07.g334550.t1.2 [Cre07.g334550] and Cre12.g486300.t1.2 [Cre12.g486300] and Cre10.g420350.t1.2 [Cre10.g420350] and psaA [ChreCp019] and psaB [ChreCp048] and psaJ [ChreCp061]

682. PCP700_chl
   pccu1p [thylakoid Lumen] + p700o [thylakoid Lumen] + 4.2735 enzyme_PCP700_chl [cytosol] -> pccu2p [thylakoid Lumen] + p700r [thylakoid Lumen] + 4.2735 enzyme_PCP700_chl_rev [cytosol]
   Genes: Cre12.g508750.t1.2 [Cre12.g508750] and Cre11.g467573.t1.1 [Cre11.g467573] and Cre10.g452050.t1.2 [Cre10.g452050] and Cre06.g283050.t1.2 [Cre06.g283050] and Cre09.g412100.t1.2 [Cre09.g412100] and Cre03.g165100.t1.2 [Cre03.g165100] and Cre12.g560950.t1.2 [Cre12.g560950] and Cre07.g330250.t1.2 [Cre07.g330250] and Cre05.g238332.t1.1 [Cre05.g238332] and Cre02.g082500.t1.1 [Cre02.g082500] and Cre17.g724300.t1.2 [Cre17.g724300] and Cre07.g334550.t1.2 [Cre07.g334550] and Cre12.g486300.t1.2 [Cre12.g486300] and Cre10.g420350.t1.2 [Cre10.g420350] and psaA [ChreCp019] and psaB [ChreCp048] and psaJ [ChreCp061]

683. CFPC_chl
   cytfr + pccu2p -> cytfo + pccu1p  (thylakoid Lumen)

684. RISPCF_chl
   rispr + cytfo <-> rispo + cytfr  (thylakoid Lumen)

685. FDFNR2_chl
   fdxr + fnrs <-> fdxo + fnrr  (thylakoid Lumen)

686. FNRNADPH_chl
   H+ [chloroplast] + Nicotinamide adenine dinucleotide phosphate [chloroplast] + fnrr [thylakoid Lumen] <-> Nicotinamide adenine dinucleotide phosphate - reduced [chloroplast] + fnro [thylakoid Lumen]

687. PQPSII_chl
   pq [thylakoid Lumen] + 4.2735 enzyme_PQPSII_chl [cytosol] <-> qbo [thylakoid Lumen] + 4.2735 enzyme_PQPSII_chl_rev [cytosol]
   Genes: Cre17.g720250.t1.2 [Cre17.g720250] and Cre16.g673650.t1.1 [Cre16.g673650] and Cre01.g066917 and Cre12.g548400.t1.2 [Cre12.g548400] and Cre04.g232104 and Cre06.g283950.t1.2 [Cre06.g283950] and Cre03.g156900 and Cre06.g285250 and Cre12.g548950 and Cre06.g284250 and Cre06.g284200 and Cre02.g110750 and Cre12.g550850.t1.2 [Cre12.g550850] and Cre08.g372450.t1.2 [Cre08.g372450] and Cre09.g396213.t1.1 [Cre09.g396213] and psbZ [ChreCp027] and psbC [ChreCp066] and psbK [ChreCp004] and psbH [ChreCp029] and psbJ [ChreCp063] and psbL [ChreCp044] and psbM [ChreCp026] and psbE [ChreCp040] and psbD [ChreCp064] and psbB [ChreCp032] and psbA [ChreCp057] and Cre06.g261000.t1.2 [Cre06.g261000] and psbT [ChreCp031]

688. PSI_Photon_chl
   photon [chloroplast] -> photonPSI [thylakoid Lumen]

689. Tr_H2O_u_chl
   H2O [chloroplast] <-> H2O [thylakoid Lumen]

690. Tr_O2_u_chl
   O2 [chloroplast] <-> O2 [thylakoid Lumen]

691. Tr_co2[h]-[H]
   CO2 [cytosol] -> CO2 [chloroplast]

692. glycert_c_h_chl
   glycrt [E] -> glycrt [chloroplast]

693. NanoG0888_chl
   H2O + Nicotinamide adenine dinucleotide + D-Glyceraldehyde <-> 2 H+ + Nicotinamide adenine dinucleotide - reduced + glycrt  (chloroplast)

694. ATP:(R)-glycerate 3-phosphotransferase (R01514_h_chl)
   ATP C10H12N5O13P3 + glycrt -> ADP C10H12N5O10P2 + 3pg  (chloroplast)

695. ala-l[h]_chl
   L-Alanine [E] -> L-Alanine [chloroplast]

696. Tr_ala__L[E]-[H]
   L-Alanine [E] <-> L-Alanine [cytosol]

697. arg-l[h]_chl
   arg__L [E] -> arg__L [chloroplast]

698. Tr_arg__L[E]-[H]
   arg__L [E] <-> L-Arginine [cytosol]

699. asn-l[h]_chl
   asn__L [E] -> asn__L [chloroplast]

700. Tr_asn__L[E]-[H]
   asn__L [E] <-> L-Asparagine [cytosol]

701. Tr_pro_h_chl
   pro__L [E] -> pro__L [chloroplast]

702. Tr_pro__L[E]-[H]
   pro__L [E] <-> L-Proline [cytosol]

703. L-Arogenate hydro-lyase (decarboxylating) (R00691_h_chl)
   aro__L -> H2O + CO2 + L-Phenylalanine  (chloroplast)

704. NanoG0181_chl
   ATP C10H12N5O13P3 + H2O + L-Phenylalanine <-> H+ + Diphosphate + AMP C10H12N5O7P + D-phenylalanine  (chloroplast)

705. Tr_phe-l_chl
   L-Phenylalanine [chloroplast] -> L-Phenylalanine [E]

706. Tr_phe_L[h]-[H]
   L-Phenylalanine [E] -> L-Phenylalanine [cytosol]

707. L-arogenate:NAD+ oxidoreductase (R00732_h_chl)
   Nicotinamide adenine dinucleotide + aro__L -> H+ + Nicotinamide adenine dinucleotide - reduced + CO2 + L-Tyrosine  (chloroplast)

708. Tr_tyr-l_chl
   L-Tyrosine [chloroplast] -> L-Tyrosine [E]

709. Tr_tyr_L[h]-[H]
   H+ [cytosol] + L-Tyrosine [E] -> L-Tyrosine [cytosol] + H+ [chloroplast]

710. c182coa_h_chl
   c182coa [E] -> c182coa [chloroplast]

711. c183coa_h_chl
   c183(3)coa [E] -> c183(3)coa [chloroplast]

712. c204(6)coa_h_chl
   c204(6)coa [E] -> c204(6)coa [chloroplast]

713. NanoG1000_chl
   glyl3p + c204(6)coa -> Coenzyme A + 1eicos581114eg6p  (chloroplast)

714. 1-acylglycerol-3-phosphate O-acyltransferase (R02241_c204_h_chl)
   c204(6)coa + 1eicos581114eg6p <-> Coenzyme A + pa204  (chloroplast)

715. NanoG0908_chl
   H2O + pa204 -> Phosphate + dag204(6)  (chloroplast)

716. c205(3)coa_h_chl
   c205(3)coa [E] -> c205(3)coa [chloroplast]

717. NanoG1002_chl
   glyl3p + c205(3)coa -> Coenzyme A + 1eicos58111417eg3p  (chloroplast)

718. 1-acylglycerol-3-phosphate O-acyltransferase (R02241_c205_h_chl)
   c205(3)coa + 1eicos58111417eg3p <-> Coenzyme A + pa205  (chloroplast)

719. NanoG0910_chl
   H2O + pa205 -> Phosphate + dag205(3)  (chloroplast)

720. @Chl@Pha_Tr_dhacoa[h]_chl
   dhacoa [E] -> dhacoa [chloroplast]

721. @Chl_dhag3psynth_chl
   glyl3p + dhacoa -> Coenzyme A + dhag3p  (chloroplast)

722. @Chl_R02241_c226_h_chl
   dhacoa + dhag3p -> Coenzyme A + pa226  (chloroplast)

723. @Chl_dg226synth_chl
   H2O + pa226 -> Phosphate + dag226(3)  (chloroplast)

724. @Chl_COAts_s_chl
   Coenzyme A [chloroplast] -> Coenzyme A [eyespot]

725. @Chl_H2Ots_s_chl
   H2O [chloroplast] -> H2O [eyespot]

726. @Chl_Hts_s_chl
   H+ [chloroplast] -> H+ [eyespot]

727. @Chl_NADHts_s_chl
   Nicotinamide adenine dinucleotide - reduced [chloroplast] -> Nicotinamide adenine dinucleotide - reduced [eyespot]

728. @Chl_NADPHts_s_chl
   Nicotinamide adenine dinucleotide phosphate - reduced [chloroplast] -> Nicotinamide adenine dinucleotide phosphate - reduced [eyespot]

729. @Chl_NADPts_s_chl
   Nicotinamide adenine dinucleotide phosphate [chloroplast] -> Nicotinamide adenine dinucleotide phosphate [eyespot]

730. @Chl_NADts_s_chl
   Nicotinamide adenine dinucleotide [chloroplast] -> Nicotinamide adenine dinucleotide [eyespot]

731. @Chl_eyephot_s_chl
   photon [chloroplast] -> photon [eyespot]

732. Tr_h2o2[h]-[H]
   h2o2 [chloroplast] <-> Hydrogen peroxide [cytosol]

733. Tr_gtp[h]-[H]
   GTP C10H12N5O14P3 [chloroplast] <-> GTP [cytosol]

734. Tr_sqdg18111Z160[h]-[H]
   Sulfoquinovosyldiacylglycerol (1-(11Z)-octadecenoyl,2-hexadecanoyl, 18:1(11Z)/16:0) <-> sqdg181160  (chloroplast)

735. Tr_sqdg1819Z160[h]-[H]
   Sulfoquinovosyldiacylglycerol (1-(9Z)-octadecenoyl,2-hexadecanoyl, 18:1(9Z)/16:0) <-> sqdg181160  (chloroplast)

736. cplxForm_x(2)
   protein_Cre10.g451950 -> cplx_x(2)  (cytosol)

737. enzymeForm_AAT_cplx_x(2)
   1.16318 cplx_x(2) -> enzyme_AAT  (cytosol)

738. enzymeForm_AAT_rev_cplx_x(2)
   1.16318 cplx_x(2) -> enzyme_AAT_rev  (cytosol)

739. enzymeForm_ALAAT_cplx_x(2)
   1.16318 cplx_x(2) -> enzyme_ALAAT  (cytosol)

740. enzymeForm_ALAAT_rev_cplx_x(2)
   1.16318 cplx_x(2) -> enzyme_ALAAT_rev  (cytosol)

741. enzymeForm_GLYTA_cplx_x(2)
   1.16318 cplx_x(2) -> enzyme_GLYTA  (cytosol)

742. enzymeForm_GLYTA_rev_cplx_x(2)
   1.16318 cplx_x(2) -> enzyme_GLYTA_rev  (cytosol)

743. cplxForm_x(1)
   protein_Cre06.g284700 -> cplx_x(1)  (cytosol)

744. enzymeForm_AAT_cplx_x(1)
   1.17517 cplx_x(1) -> enzyme_AAT  (cytosol)

745. enzymeForm_AAT_rev_cplx_x(1)
   1.17517 cplx_x(1) -> enzyme_AAT_rev  (cytosol)

746. enzymeForm_ALAAT_cplx_x(1)
   1.17517 cplx_x(1) -> enzyme_ALAAT  (cytosol)

747. enzymeForm_ALAAT_rev_cplx_x(1)
   1.17517 cplx_x(1) -> enzyme_ALAAT_rev  (cytosol)

748. enzymeForm_GLYTA_cplx_x(1)
   1.17517 cplx_x(1) -> enzyme_GLYTA  (cytosol)

749. enzymeForm_GLYTA_rev_cplx_x(1)
   1.17517 cplx_x(1) -> enzyme_GLYTA_rev  (cytosol)

750. cplxForm_x(3)
   protein_Cre02.g143200 -> cplx_x(3)  (cytosol)

751. enzymeForm_ALATLm_cplx_x(3)
   0.664982 cplx_x(3) -> enzyme_ALATLm  (cytosol)

752. enzymeForm_ALATLm_rev_cplx_x(3)
   0.664982 cplx_x(3) -> enzyme_ALATLm_rev  (cytosol)

753. enzymeForm_ALATL_cplx_x(3)
   0.664982 cplx_x(3) -> enzyme_ALATL  (cytosol)

754. enzymeForm_ALATL_rev_cplx_x(3)
   0.664982 cplx_x(3) -> enzyme_ALATL_rev  (cytosol)

755. cplxForm_x(4)
   protein_Cre08.g368900 -> cplx_x(4)  (cytosol)

756. enzymeForm_ALATLm_cplx_x(4)
   0.774396 cplx_x(4) -> enzyme_ALATLm  (cytosol)

757. enzymeForm_ALATLm_rev_cplx_x(4)
   0.774396 cplx_x(4) -> enzyme_ALATLm_rev  (cytosol)

758. cplxForm_x(5)
   protein_Cre03.g193800 -> cplx_x(5)  (cytosol)

759. enzymeForm_ASNTLm_cplx_x(5)
   1.19841 cplx_x(5) -> enzyme_ASNTLm  (cytosol)

760. enzymeForm_ASNTLm_rev_cplx_x(5)
   1.19841 cplx_x(5) -> enzyme_ASNTLm_rev  (cytosol)

761. enzymeForm_ASNTL_cplx_x(5)
   1.19841 cplx_x(5) -> enzyme_ASNTL  (cytosol)

762. enzymeForm_ASNTL_rev_cplx_x(5)
   1.19841 cplx_x(5) -> enzyme_ASNTL_rev  (cytosol)

763. cplxForm_x(6)
   protein_Cre12.g528450 -> cplx_x(6)  (cytosol)

764. enzymeForm_ASPO_cplx_x(6)
   0.981446 cplx_x(6) -> enzyme_ASPO  (cytosol)

765. enzymeForm_ASPO_rev_cplx_x(6)
   0.981446 cplx_x(6) -> enzyme_ASPO_rev  (cytosol)

766. enzymeForm_ASPOm_cplx_x(6)
   0.981446 cplx_x(6) -> enzyme_ASPOm  (cytosol)

767. enzymeForm_ASPOm_rev_cplx_x(6)
   0.981446 cplx_x(6) -> enzyme_ASPOm_rev  (cytosol)

768. enzymeForm_ASPO2m_cplx_x(6)
   0.981446 cplx_x(6) -> enzyme_ASPO2m  (cytosol)

769. enzymeForm_ASPO2m_rev_cplx_x(6)
   0.981446 cplx_x(6) -> enzyme_ASPO2m_rev  (cytosol)

770. cplxForm_x(8)
   protein_Cre09.g390986 -> cplx_x(8)  (cytosol)

771. enzymeForm_ASPTLm_cplx_x(8)
   1.00995 cplx_x(8) -> enzyme_ASPTLm  (cytosol)

772. enzymeForm_ASPTLm_rev_cplx_x(8)
   1.00995 cplx_x(8) -> enzyme_ASPTLm_rev  (cytosol)

773. cplxForm_x(7)
   protein_Cre06.g279150 -> cplx_x(7)  (cytosol)

774. enzymeForm_ASPTLm_cplx_x(7)
   1.12759 cplx_x(7) -> enzyme_ASPTLm  (cytosol)

775. enzymeForm_ASPTLm_rev_cplx_x(7)
   1.12759 cplx_x(7) -> enzyme_ASPTLm_rev  (cytosol)

776. enzymeForm_ASPTL_cplx_x(7)
   1.12759 cplx_x(7) -> enzyme_ASPTL  (cytosol)

777. enzymeForm_ASPTL_rev_cplx_x(7)
   1.12759 cplx_x(7) -> enzyme_ASPTL_rev  (cytosol)

778. cplxForm_x(10)
   protein_Cre17.g747297 -> cplx_x(10)  (cytosol)

779. enzymeForm_ALATAH_cplx_x(10)
   2.66792 cplx_x(10) -> enzyme_ALATAH  (cytosol)

780. enzymeForm_ALATAH_rev_cplx_x(10)
   2.66792 cplx_x(10) -> enzyme_ALATAH_rev  (cytosol)

781. enzymeForm_ASNTAH_cplx_x(10)
   2.66792 cplx_x(10) -> enzyme_ASNTAH  (cytosol)

782. enzymeForm_ASNTAH_rev_cplx_x(10)
   2.66792 cplx_x(10) -> enzyme_ASNTAH_rev  (cytosol)

783. enzymeForm_ASPTAH_cplx_x(10)
   2.66792 cplx_x(10) -> enzyme_ASPTAH  (cytosol)

784. enzymeForm_ASPTAH_rev_cplx_x(10)
   2.66792 cplx_x(10) -> enzyme_ASPTAH_rev  (cytosol)

785. enzymeForm_ARGTAH_cplx_x(10)
   2.66792 cplx_x(10) -> enzyme_ARGTAH  (cytosol)

786. enzymeForm_ARGTAH_rev_cplx_x(10)
   2.66792 cplx_x(10) -> enzyme_ARGTAH_rev  (cytosol)

787. enzymeForm_PROTAH_cplx_x(10)
   2.66792 cplx_x(10) -> enzyme_PROTAH  (cytosol)

788. enzymeForm_PROTAH_rev_cplx_x(10)
   2.66792 cplx_x(10) -> enzyme_PROTAH_rev  (cytosol)

789. enzymeForm_CYSTAH_cplx_x(10)
   2.66792 cplx_x(10) -> enzyme_CYSTAH  (cytosol)

790. enzymeForm_CYSTAH_rev_cplx_x(10)
   2.66792 cplx_x(10) -> enzyme_CYSTAH_rev  (cytosol)

791. enzymeForm_GLNTAH_cplx_x(10)
   2.66792 cplx_x(10) -> enzyme_GLNTAH  (cytosol)

792. enzymeForm_GLNTAH_rev_cplx_x(10)
   2.66792 cplx_x(10) -> enzyme_GLNTAH_rev  (cytosol)

793. enzymeForm_GLUTAH_cplx_x(10)
   2.66792 cplx_x(10) -> enzyme_GLUTAH  (cytosol)

794. enzymeForm_GLUTAH_rev_cplx_x(10)
   2.66792 cplx_x(10) -> enzyme_GLUTAH_rev  (cytosol)

795. enzymeForm_GLYTAH_cplx_x(10)
   2.66792 cplx_x(10) -> enzyme_GLYTAH  (cytosol)

796. enzymeForm_GLYTAH_rev_cplx_x(10)
   2.66792 cplx_x(10) -> enzyme_GLYTAH_rev  (cytosol)

797. enzymeForm_SERTAH_cplx_x(10)
   2.66792 cplx_x(10) -> enzyme_SERTAH  (cytosol)

798. enzymeForm_SERTAH_rev_cplx_x(10)
   2.66792 cplx_x(10) -> enzyme_SERTAH_rev  (cytosol)

799. enzymeForm_THRTAH_cplx_x(10)
   2.66792 cplx_x(10) -> enzyme_THRTAH  (cytosol)

800. enzymeForm_THRTAH_rev_cplx_x(10)
   2.66792 cplx_x(10) -> enzyme_THRTAH_rev  (cytosol)

801. enzymeForm_HISTAH_cplx_x(10)
   2.66792 cplx_x(10) -> enzyme_HISTAH  (cytosol)

802. enzymeForm_HISTAH_rev_cplx_x(10)
   2.66792 cplx_x(10) -> enzyme_HISTAH_rev  (cytosol)

803. enzymeForm_LYSTAH_cplx_x(10)
   2.66792 cplx_x(10) -> enzyme_LYSTAH  (cytosol)

804. enzymeForm_LYSTAH_rev_cplx_x(10)
   2.66792 cplx_x(10) -> enzyme_LYSTAH_rev  (cytosol)

805. enzymeForm_METTAH_cplx_x(10)
   2.66792 cplx_x(10) -> enzyme_METTAH  (cytosol)

806. enzymeForm_METTAH_rev_cplx_x(10)
   2.66792 cplx_x(10) -> enzyme_METTAH_rev  (cytosol)

807. enzymeForm_PHETAH_cplx_x(10)
   2.66792 cplx_x(10) -> enzyme_PHETAH  (cytosol)

808. enzymeForm_PHETAH_rev_cplx_x(10)
   2.66792 cplx_x(10) -> enzyme_PHETAH_rev  (cytosol)

809. enzymeForm_TRPTAH_cplx_x(10)
   2.66792 cplx_x(10) -> enzyme_TRPTAH  (cytosol)

810. enzymeForm_TRPTAH_rev_cplx_x(10)
   2.66792 cplx_x(10) -> enzyme_TRPTAH_rev  (cytosol)

811. enzymeForm_TYRTAAH_cplx_x(10)
   2.66792 cplx_x(10) -> enzyme_TYRTAAH  (cytosol)

812. enzymeForm_TYRTAAH_rev_cplx_x(10)
   2.66792 cplx_x(10) -> enzyme_TYRTAAH_rev  (cytosol)

813. enzymeForm_ILETAH_cplx_x(10)
   2.66792 cplx_x(10) -> enzyme_ILETAH  (cytosol)

814. enzymeForm_ILETAH_rev_cplx_x(10)
   2.66792 cplx_x(10) -> enzyme_ILETAH_rev  (cytosol)

815. enzymeForm_LEUTAH_cplx_x(10)
   2.66792 cplx_x(10) -> enzyme_LEUTAH  (cytosol)

816. enzymeForm_LEUTAH_rev_cplx_x(10)
   2.66792 cplx_x(10) -> enzyme_LEUTAH_rev  (cytosol)

817. enzymeForm_VALTAH_cplx_x(10)
   2.66792 cplx_x(10) -> enzyme_VALTAH  (cytosol)

818. enzymeForm_VALTAH_rev_cplx_x(10)
   2.66792 cplx_x(10) -> enzyme_VALTAH_rev  (cytosol)

819. cplxForm_x(9)
   protein_Cre02.g076600 -> cplx_x(9)  (cytosol)

820. enzymeForm_ALATAH_cplx_x(9)
   1.98583 cplx_x(9) -> enzyme_ALATAH  (cytosol)

821. enzymeForm_ALATAH_rev_cplx_x(9)
   1.98583 cplx_x(9) -> enzyme_ALATAH_rev  (cytosol)

822. enzymeForm_ASNTAH_cplx_x(9)
   1.98583 cplx_x(9) -> enzyme_ASNTAH  (cytosol)

823. enzymeForm_ASNTAH_rev_cplx_x(9)
   1.98583 cplx_x(9) -> enzyme_ASNTAH_rev  (cytosol)

824. enzymeForm_ASPTAH_cplx_x(9)
   1.98583 cplx_x(9) -> enzyme_ASPTAH  (cytosol)

825. enzymeForm_ASPTAH_rev_cplx_x(9)
   1.98583 cplx_x(9) -> enzyme_ASPTAH_rev  (cytosol)

826. enzymeForm_ARGTAH_cplx_x(9)
   1.98583 cplx_x(9) -> enzyme_ARGTAH  (cytosol)

827. enzymeForm_ARGTAH_rev_cplx_x(9)
   1.98583 cplx_x(9) -> enzyme_ARGTAH_rev  (cytosol)

828. enzymeForm_PROTAH_cplx_x(9)
   1.98583 cplx_x(9) -> enzyme_PROTAH  (cytosol)

829. enzymeForm_PROTAH_rev_cplx_x(9)
   1.98583 cplx_x(9) -> enzyme_PROTAH_rev  (cytosol)

830. enzymeForm_CYSTAH_cplx_x(9)
   1.98583 cplx_x(9) -> enzyme_CYSTAH  (cytosol)

831. enzymeForm_CYSTAH_rev_cplx_x(9)
   1.98583 cplx_x(9) -> enzyme_CYSTAH_rev  (cytosol)

832. enzymeForm_GLNTAH_cplx_x(9)
   1.98583 cplx_x(9) -> enzyme_GLNTAH  (cytosol)

833. enzymeForm_GLNTAH_rev_cplx_x(9)
   1.98583 cplx_x(9) -> enzyme_GLNTAH_rev  (cytosol)

834. enzymeForm_GLUTAH_cplx_x(9)
   1.98583 cplx_x(9) -> enzyme_GLUTAH  (cytosol)

835. enzymeForm_GLUTAH_rev_cplx_x(9)
   1.98583 cplx_x(9) -> enzyme_GLUTAH_rev  (cytosol)

836. enzymeForm_GLYTAH_cplx_x(9)
   1.98583 cplx_x(9) -> enzyme_GLYTAH  (cytosol)

837. enzymeForm_GLYTAH_rev_cplx_x(9)
   1.98583 cplx_x(9) -> enzyme_GLYTAH_rev  (cytosol)

838. enzymeForm_SERTAH_cplx_x(9)
   1.98583 cplx_x(9) -> enzyme_SERTAH  (cytosol)

839. enzymeForm_SERTAH_rev_cplx_x(9)
   1.98583 cplx_x(9) -> enzyme_SERTAH_rev  (cytosol)

840. enzymeForm_THRTAH_cplx_x(9)
   1.98583 cplx_x(9) -> enzyme_THRTAH  (cytosol)

841. enzymeForm_THRTAH_rev_cplx_x(9)
   1.98583 cplx_x(9) -> enzyme_THRTAH_rev  (cytosol)

842. enzymeForm_HISTAH_cplx_x(9)
   1.98583 cplx_x(9) -> enzyme_HISTAH  (cytosol)

843. enzymeForm_HISTAH_rev_cplx_x(9)
   1.98583 cplx_x(9) -> enzyme_HISTAH_rev  (cytosol)

844. enzymeForm_LYSTAH_cplx_x(9)
   1.98583 cplx_x(9) -> enzyme_LYSTAH  (cytosol)

845. enzymeForm_LYSTAH_rev_cplx_x(9)
   1.98583 cplx_x(9) -> enzyme_LYSTAH_rev  (cytosol)

846. enzymeForm_METTAH_cplx_x(9)
   1.98583 cplx_x(9) -> enzyme_METTAH  (cytosol)

847. enzymeForm_METTAH_rev_cplx_x(9)
   1.98583 cplx_x(9) -> enzyme_METTAH_rev  (cytosol)

848. enzymeForm_PHETAH_cplx_x(9)
   1.98583 cplx_x(9) -> enzyme_PHETAH  (cytosol)

849. enzymeForm_PHETAH_rev_cplx_x(9)
   1.98583 cplx_x(9) -> enzyme_PHETAH_rev  (cytosol)

850. enzymeForm_TRPTAH_cplx_x(9)
   1.98583 cplx_x(9) -> enzyme_TRPTAH  (cytosol)

851. enzymeForm_TRPTAH_rev_cplx_x(9)
   1.98583 cplx_x(9) -> enzyme_TRPTAH_rev  (cytosol)

852. enzymeForm_TYRTAAH_cplx_x(9)
   1.98583 cplx_x(9) -> enzyme_TYRTAAH  (cytosol)

853. enzymeForm_TYRTAAH_rev_cplx_x(9)
   1.98583 cplx_x(9) -> enzyme_TYRTAAH_rev  (cytosol)

854. enzymeForm_ILETAH_cplx_x(9)
   1.98583 cplx_x(9) -> enzyme_ILETAH  (cytosol)

855. enzymeForm_ILETAH_rev_cplx_x(9)
   1.98583 cplx_x(9) -> enzyme_ILETAH_rev  (cytosol)

856. enzymeForm_LEUTAH_cplx_x(9)
   1.98583 cplx_x(9) -> enzyme_LEUTAH  (cytosol)

857. enzymeForm_LEUTAH_rev_cplx_x(9)
   1.98583 cplx_x(9) -> enzyme_LEUTAH_rev  (cytosol)

858. enzymeForm_VALTAH_cplx_x(9)
   1.98583 cplx_x(9) -> enzyme_VALTAH  (cytosol)

859. enzymeForm_VALTAH_rev_cplx_x(9)
   1.98583 cplx_x(9) -> enzyme_VALTAH_rev  (cytosol)

860. cplxForm_x(14)
   protein_Cre03.g182800 -> cplx_x(14)  (cytosol)

861. enzymeForm_AGAT_cplx_x(14)
   1.35058 cplx_x(14) -> enzyme_AGAT  (cytosol)

862. enzymeForm_AGAT_rev_cplx_x(14)
   1.35058 cplx_x(14) -> enzyme_AGAT_rev  (cytosol)

863. enzymeForm_AGATx_cplx_x(14)
   1.35058 cplx_x(14) -> enzyme_AGATx  (cytosol)

864. enzymeForm_AGATx_rev_cplx_x(14)
   1.35058 cplx_x(14) -> enzyme_AGATx_rev  (cytosol)

865. cplxForm_x(16)
   protein_Cre16.g650650 -> cplx_x(16)  (cytosol)

866. enzymeForm_AGAT_cplx_x(16)
   1.06156 cplx_x(16) -> enzyme_AGAT  (cytosol)

867. enzymeForm_AGAT_rev_cplx_x(16)
   1.06156 cplx_x(16) -> enzyme_AGAT_rev  (cytosol)

868. enzymeForm_AGATx_cplx_x(16)
   1.06156 cplx_x(16) -> enzyme_AGATx  (cytosol)

869. enzymeForm_AGATx_rev_cplx_x(16)
   1.06156 cplx_x(16) -> enzyme_AGATx_rev  (cytosol)

870. cplxForm_x(15)
   protein_Cre06.g294650 -> cplx_x(15)  (cytosol)

871. enzymeForm_AGAT_cplx_x(15)
   1.3795 cplx_x(15) -> enzyme_AGAT  (cytosol)

872. enzymeForm_AGAT_rev_cplx_x(15)
   1.3795 cplx_x(15) -> enzyme_AGAT_rev  (cytosol)

873. enzymeForm_AGATx_cplx_x(15)
   1.3795 cplx_x(15) -> enzyme_AGATx  (cytosol)

874. enzymeForm_AGATx_rev_cplx_x(15)
   1.3795 cplx_x(15) -> enzyme_AGATx_rev  (cytosol)

875. cplxForm_x(17)
   protein_Cre01.g004300 -> cplx_x(17)  (cytosol)

876. enzymeForm_ASPS_cplx_x(17)
   1.0667 cplx_x(17) -> enzyme_ASPS  (cytosol)

877. enzymeForm_ASPS_rev_cplx_x(17)
   1.0667 cplx_x(17) -> enzyme_ASPS_rev  (cytosol)

878. cplxForm_x(18)
   protein_Cre07.g321050 -> cplx_x(18)  (cytosol)

879. enzymeForm_ASPS_cplx_x(18)
   0.856645 cplx_x(18) -> enzyme_ASPS  (cytosol)

880. enzymeForm_ASPS_rev_cplx_x(18)
   0.856645 cplx_x(18) -> enzyme_ASPS_rev  (cytosol)

881. cplxForm_x(20)
   protein_Cre13.g576150 -> cplx_x(20)  (cytosol)

882. enzymeForm_ASPSE_cplx_x(20)
   0.903435 cplx_x(20) -> enzyme_ASPSE  (cytosol)

883. enzymeForm_ASPSE_rev_cplx_x(20)
   0.903435 cplx_x(20) -> enzyme_ASPSE_rev  (cytosol)

884. cplxForm_x(19)
   protein_Cre08.g385400 -> cplx_x(19)  (cytosol)

885. enzymeForm_ASPSE_cplx_x(19)
   1.29185 cplx_x(19) -> enzyme_ASPSE  (cytosol)

886. enzymeForm_ASPSE_rev_cplx_x(19)
   1.29185 cplx_x(19) -> enzyme_ASPSE_rev  (cytosol)

887. cplxForm_x(21)
   protein_Cre08.g379700 -> cplx_x(21)  (cytosol)

888. enzymeForm_ACGAMPM_cplx_x(21)
   1.20818 cplx_x(21) -> enzyme_ACGAMPM  (cytosol)

889. enzymeForm_ACGAMPM_rev_cplx_x(21)
   1.20818 cplx_x(21) -> enzyme_ACGAMPM_rev  (cytosol)

890. cplxForm_x(22)
   protein_Cre01.g034400 -> cplx_x(22)  (cytosol)

891. enzymeForm_G6PDA_cplx_x(22)
   1.56471 cplx_x(22) -> enzyme_G6PDA  (cytosol)

892. enzymeForm_G6PDA_rev_cplx_x(22)
   1.56471 cplx_x(22) -> enzyme_G6PDA_rev  (cytosol)

893. cplxForm_x(23)
   protein_Cre08.g370650 -> cplx_x(23)  (cytosol)

894. enzymeForm_G6PDA_cplx_x(23)
   1.66612 cplx_x(23) -> enzyme_G6PDA  (cytosol)

895. enzymeForm_G6PDA_rev_cplx_x(23)
   1.66612 cplx_x(23) -> enzyme_G6PDA_rev  (cytosol)

896. cplxForm_x(24)
   protein_Cre09.g401022 -> cplx_x(24)  (cytosol)

897. enzymeForm_UA4E_cplx_x(24)
   1.48223 cplx_x(24) -> enzyme_UA4E  (cytosol)

898. enzymeForm_UA4E_rev_cplx_x(24)
   1.48223 cplx_x(24) -> enzyme_UA4E_rev  (cytosol)

899. enzymeForm_UG4E_cplx_x(24)
   1.48223 cplx_x(24) -> enzyme_UG4E  (cytosol)

900. enzymeForm_UG4E_rev_cplx_x(24)
   1.48223 cplx_x(24) -> enzyme_UG4E_rev  (cytosol)

901. cplxForm_x(25)
   protein_Cre07.g345300 -> cplx_x(25)  (cytosol)

902. enzymeForm_UDPACGLP_cplx_x(25)
   1.25141 cplx_x(25) -> enzyme_UDPACGLP  (cytosol)

903. enzymeForm_UDPACGLP_rev_cplx_x(25)
   1.25141 cplx_x(25) -> enzyme_UDPACGLP_rev  (cytosol)

904. enzymeForm_UMPU_cplx_x(25)
   1.25141 cplx_x(25) -> enzyme_UMPU  (cytosol)

905. enzymeForm_UMPU_rev_cplx_x(25)
   1.25141 cplx_x(25) -> enzyme_UMPU_rev  (cytosol)

906. cplxForm_x(27)
   protein_Cre16.g696000 -> cplx_x(27)  (cytosol)

907. enzymeForm_UDPACGLP_cplx_x(27)
   0.552469 cplx_x(27) -> enzyme_UDPACGLP  (cytosol)

908. enzymeForm_UDPACGLP_rev_cplx_x(27)
   0.552469 cplx_x(27) -> enzyme_UDPACGLP_rev  (cytosol)

909. enzymeForm_UMPU_cplx_x(27)
   0.552469 cplx_x(27) -> enzyme_UMPU  (cytosol)

910. enzymeForm_UMPU_rev_cplx_x(27)
   0.552469 cplx_x(27) -> enzyme_UMPU_rev  (cytosol)

911. cplxForm_x(26)
   protein_Cre14.g621751 -> cplx_x(26)  (cytosol)

912. enzymeForm_UDPACGLP_cplx_x(26)
   0.840977 cplx_x(26) -> enzyme_UDPACGLP  (cytosol)

913. enzymeForm_UDPACGLP_rev_cplx_x(26)
   0.840977 cplx_x(26) -> enzyme_UDPACGLP_rev  (cytosol)

914. enzymeForm_UMPU_cplx_x(26)
   0.840977 cplx_x(26) -> enzyme_UMPU  (cytosol)

915. enzymeForm_UMPU_rev_cplx_x(26)
   0.840977 cplx_x(26) -> enzyme_UMPU_rev  (cytosol)

916. enzymeForm_GLCUR1PUT_cplx_x(26)
   0.840977 cplx_x(26) -> enzyme_GLCUR1PUT  (cytosol)

917. enzymeForm_GLCUR1PUT_rev_cplx_x(26)
   0.840977 cplx_x(26) -> enzyme_GLCUR1PUT_rev  (cytosol)

918. cplxForm_x(28)
   protein_Cre03.g185300 -> cplx_x(28)  (cytosol)

919. enzymeForm_AAPT_cplx_x(28)
   1.24626 cplx_x(28) -> enzyme_AAPT  (cytosol)

920. enzymeForm_AAPT_rev_cplx_x(28)
   1.24626 cplx_x(28) -> enzyme_AAPT_rev  (cytosol)

921. cplxForm_x(29)
   protein_Cre12.g560200 -> cplx_x(29)  (cytosol)

922. enzymeForm_ACGAM6PSi_cplx_x(29)
   2.96532 cplx_x(29) -> enzyme_ACGAM6PSi  (cytosol)

923. enzymeForm_ACGAM6PSi_rev_cplx_x(29)
   2.96532 cplx_x(29) -> enzyme_ACGAM6PSi_rev  (cytosol)

924. cplxForm_x(30)
   protein_Cre08.g375500 -> cplx_x(30)  (cytosol)

925. enzymeForm_GF6PTA_cplx_x(30)
   0.931737 cplx_x(30) -> enzyme_GF6PTA  (cytosol)

926. enzymeForm_GF6PTA_rev_cplx_x(30)
   0.931737 cplx_x(30) -> enzyme_GF6PTA_rev  (cytosol)

927. cplxForm_x(31)
   protein_Cre14.g630400 -> cplx_x(31)  (cytosol)

928. enzymeForm_UDPGALOR_cplx_x(31)
   1.64556 cplx_x(31) -> enzyme_UDPGALOR  (cytosol)

929. enzymeForm_UDPGALOR_rev_cplx_x(31)
   1.64556 cplx_x(31) -> enzyme_UDPGALOR_rev  (cytosol)

930. enzymeForm_GALOR_cplx_x(31)
   1.64556 cplx_x(31) -> enzyme_GALOR  (cytosol)

931. enzymeForm_GALOR_rev_cplx_x(31)
   1.64556 cplx_x(31) -> enzyme_GALOR_rev  (cytosol)

932. cplxForm_x(32)
   protein_Cre06.g278163 -> cplx_x(32)  (cytosol)

933. enzymeForm_AOTA_cplx_x(32)
   1.3166 cplx_x(32) -> enzyme_AOTA  (cytosol)

934. enzymeForm_AOTA_rev_cplx_x(32)
   1.3166 cplx_x(32) -> enzyme_AOTA_rev  (cytosol)

935. enzymeForm_AOTAm_cplx_x(32)
   1.3166 cplx_x(32) -> enzyme_AOTAm  (cytosol)

936. enzymeForm_AOTAm_rev_cplx_x(32)
   1.3166 cplx_x(32) -> enzyme_AOTAm_rev  (cytosol)

937. cplxForm_x(33)
   protein_Cre16.g694850 -> cplx_x(33)  (cytosol)

938. enzymeForm_GACT_cplx_x(33)
   1.35112 cplx_x(33) -> enzyme_GACT  (cytosol)

939. enzymeForm_GACT_rev_cplx_x(33)
   1.35112 cplx_x(33) -> enzyme_GACT_rev  (cytosol)

940. cplxForm_x(34)
   protein_Cre12.g520350 -> cplx_x(34)  (cytosol)

941. enzymeForm_LGGSOR_cplx_x(34)
   1.14205 cplx_x(34) -> enzyme_LGGSOR  (cytosol)

942. enzymeForm_LGGSOR_rev_cplx_x(34)
   1.14205 cplx_x(34) -> enzyme_LGGSOR_rev  (cytosol)

943. enzymeForm_PCOR_cplx_x(34)
   1.14205 cplx_x(34) -> enzyme_PCOR  (cytosol)

944. enzymeForm_PCOR_rev_cplx_x(34)
   1.14205 cplx_x(34) -> enzyme_PCOR_rev  (cytosol)

945. enzymeForm_P3H5COR_cplx_x(34)
   1.14205 cplx_x(34) -> enzyme_P3H5COR  (cytosol)

946. enzymeForm_P3H5COR_rev_cplx_x(34)
   1.14205 cplx_x(34) -> enzyme_P3H5COR_rev  (cytosol)

947. cplxForm_x(35)
   protein_Cre01.g036850 -> cplx_x(35)  (cytosol)

948. enzymeForm_PROOR_cplx_x(35)
   1.05431 cplx_x(35) -> enzyme_PROOR  (cytosol)

949. enzymeForm_PROOR_rev_cplx_x(35)
   1.05431 cplx_x(35) -> enzyme_PROOR_rev  (cytosol)

950. cplxForm_x(36)
   protein_Cre16.g648350 -> cplx_x(36)  (cytosol)

951. enzymeForm_PROOR_cplx_x(36)
   0.85688 cplx_x(36) -> enzyme_PROOR  (cytosol)

952. enzymeForm_PROOR_rev_cplx_x(36)
   0.85688 cplx_x(36) -> enzyme_PROOR_rev  (cytosol)

953. cplxForm_x(37)
   protein_Cre02.g144800 -> cplx_x(37)  (cytosol)

954. enzymeForm_AAAT_cplx_x(37)
   1.04888 cplx_x(37) -> enzyme_AAAT  (cytosol)

955. enzymeForm_AAAT_rev_cplx_x(37)
   1.04888 cplx_x(37) -> enzyme_AAAT_rev  (cytosol)

956. cplxForm_x(38)
   protein_Cre13.g607000 -> cplx_x(38)  (cytosol)

957. enzymeForm_AABHH_cplx_x(38)
   1.14803 cplx_x(38) -> enzyme_AABHH  (cytosol)

958. enzymeForm_AABHH_rev_cplx_x(38)
   1.14803 cplx_x(38) -> enzyme_AABHH_rev  (cytosol)

959. enzymeForm_HIDP_cplx_x(38)
   1.14803 cplx_x(38) -> enzyme_HIDP  (cytosol)

960. enzymeForm_HIDP_rev_cplx_x(38)
   1.14803 cplx_x(38) -> enzyme_HIDP_rev  (cytosol)

961. cplxForm_x(39)
   protein_Cre03.g146187 -> cplx_x(39)  (cytosol)

962. enzymeForm_AGGPR_cplx_x(39)
   1.50299 cplx_x(39) -> enzyme_AGGPR  (cytosol)

963. enzymeForm_AGGPR_rev_cplx_x(39)
   1.50299 cplx_x(39) -> enzyme_AGGPR_rev  (cytosol)

964. cplxForm_x(40)
   protein_Cre01.g015000 -> cplx_x(40)  (cytosol)

965. enzymeForm_AGK_cplx_x(40)
   1.66054 cplx_x(40) -> enzyme_AGK  (cytosol)

966. enzymeForm_AGK_rev_cplx_x(40)
   1.66054 cplx_x(40) -> enzyme_AGK_rev  (cytosol)

967. cplxForm_x(41)
   protein_Cre17.g705700 -> cplx_x(41)  (cytosol)

968. enzymeForm_AGK_cplx_x(41)
   0.943402 cplx_x(41) -> enzyme_AGK  (cytosol)

969. enzymeForm_AGK_rev_cplx_x(41)
   0.943402 cplx_x(41) -> enzyme_AGK_rev  (cytosol)

970. cplxForm_x(42)
   protein_Cre02.g105500 -> cplx_x(42)  (cytosol)

971. enzymeForm_AODAA_cplx_x(42)
   1.32934 cplx_x(42) -> enzyme_AODAA  (cytosol)

972. enzymeForm_AODAA_rev_cplx_x(42)
   1.32934 cplx_x(42) -> enzyme_AODAA_rev  (cytosol)

973. cplxForm_x(43)
   protein_Cre08.g360350 -> cplx_x(43)  (cytosol)

974. enzymeForm_ARGDI_cplx_x(43)
   1.38783 cplx_x(43) -> enzyme_ARGDI  (cytosol)

975. enzymeForm_ARGDI_rev_cplx_x(43)
   1.38783 cplx_x(43) -> enzyme_ARGDI_rev  (cytosol)

976. cplxForm_x(44)
   protein_Cre03.g143887 -> cplx_x(44)  (cytosol)

977. enzymeForm_ARGT_cplx_x(44)
   1.06285 cplx_x(44) -> enzyme_ARGT  (cytosol)

978. enzymeForm_ARGT_rev_cplx_x(44)
   1.06285 cplx_x(44) -> enzyme_ARGT_rev  (cytosol)

979. cplxForm_x(45)
   protein_Cre03.g146527 -> cplx_x(45)  (cytosol)

980. enzymeForm_G5DH_cplx_x(45)
   1.02168 cplx_x(45) -> enzyme_G5DH  (cytosol)

981. enzymeForm_G5DH_rev_cplx_x(45)
   1.02168 cplx_x(45) -> enzyme_G5DH_rev  (cytosol)

982. enzymeForm_G5DHm_cplx_x(45)
   1.02168 cplx_x(45) -> enzyme_G5DHm  (cytosol)

983. enzymeForm_G5DHm_rev_cplx_x(45)
   1.02168 cplx_x(45) -> enzyme_G5DHm_rev  (cytosol)

984. enzymeForm_G5DHx_cplx_x(45)
   1.02168 cplx_x(45) -> enzyme_G5DHx  (cytosol)

985. enzymeForm_G5DHx_rev_cplx_x(45)
   1.02168 cplx_x(45) -> enzyme_G5DHx_rev  (cytosol)

986. cplxForm_x(46)
   protein_Cre09.g400550 -> cplx_x(46)  (cytosol)

987. enzymeForm_NOS_cplx_x(46)
   0.701689 cplx_x(46) -> enzyme_NOS  (cytosol)

988. enzymeForm_NOS_rev_cplx_x(46)
   0.701689 cplx_x(46) -> enzyme_NOS_rev  (cytosol)

989. enzymeForm_NOS1_cplx_x(46)
   0.701689 cplx_x(46) -> enzyme_NOS1  (cytosol)

990. enzymeForm_NOS1_rev_cplx_x(46)
   0.701689 cplx_x(46) -> enzyme_NOS1_rev  (cytosol)

991. enzymeForm_NOS2_cplx_x(46)
   0.701689 cplx_x(46) -> enzyme_NOS2  (cytosol)

992. enzymeForm_NOS2_rev_cplx_x(46)
   0.701689 cplx_x(46) -> enzyme_NOS2_rev  (cytosol)

993. cplxForm_x(47)
   protein_Cre11.g474800 -> cplx_x(47)  (cytosol)

994. enzymeForm_ORNTArm_cplx_x(47)
   1.33152 cplx_x(47) -> enzyme_ORNTArm  (cytosol)

995. enzymeForm_ORNTArm_rev_cplx_x(47)
   1.33152 cplx_x(47) -> enzyme_ORNTArm_rev  (cytosol)

996. cplxForm_x(48)
   protein_Cre03.g154550 -> cplx_x(48)  (cytosol)

997. enzymeForm_P5CR_cplx_x(48)
   1.6613 cplx_x(48) -> enzyme_P5CR  (cytosol)

998. enzymeForm_P5CR_rev_cplx_x(48)
   1.6613 cplx_x(48) -> enzyme_P5CR_rev  (cytosol)

999. enzymeForm_P5CRm_cplx_x(48)
   1.6613 cplx_x(48) -> enzyme_P5CRm  (cytosol)

1000. enzymeForm_P5CRm_rev_cplx_x(48)
   1.6613 cplx_x(48) -> enzyme_P5CRm_rev  (cytosol)